Tetracycline biosynthesis in Turneriella parva (strain ATCC BAA-1111 / DSM 21527 / NCTC 11395 / H)
Subsystem of Path2Models BMID000000142163, a genome-scale metabolic model of Turneriella parva (strain ATCC BAA-1111 / DSM 21527 / NCTC 11395 / H). It holds 1 reaction and 1 gene.
The model assigns no subsystems; reactions are grouped by the KEGG pathway of their KEGG reaction, so a group may be only a fragment of its pathway. Arrows are two-way because the pipeline did not curate directions.

1. Acetyl-CoA:carbon-dioxide ligase (ADP-forming), EC 6.4.1.2
   H(+) + malonyl-CoA(5-) + ADP + phosphate ⇌ acetyl-CoA(4-) + ATP + bicarbonate  (intracellular)
   Genes: Turpa_1779
   KEGG R00742